Variovorax_CF313_pacbio.gbk_genome_proteins_newids (pranjan77/syncom_tests): Propanoate metabolism
Organism: an organism or community that the file does not name
3 reactions and 3 genes.
The model file names no subsystems; reactions are grouped by the subsystem or pathway that their identifiers have in BiGG, VMH, KEGG or MetaCyc, so a group may be only a fragment of its pathway.

reaction | equation | compartment | EC | gene rule | PMID
APAT_1 | ATP + Propionate (n-C3:0) <=> Propionyladenylate + Diphosphate | cytosol | - | Variovorax_CF313_pacbio_PROKKA_03738 | -
PACPT_1 | CoA + Propionyladenylate <=> AMP + Propanoyl-CoA | cytosol | - | Variovorax_CF313_pacbio_PROKKA_03738 | -
PPNDH2 | FAD + Propanoyl-CoA <=> FADH2 + Propenoyl-CoA | cytosol | - | Variovorax_CF313_pacbio_PROKKA_00908 or Variovorax_CF313_pacbio_PROKKA_04020 | -

Genes: Variovorax_CF313_pacbio_PROKKA_03738, Variovorax_CF313_pacbio_PROKKA_00908, Variovorax_CF313_pacbio_PROKKA_04020